One subsystem of AGORA2 Kingella denitrificans isolate GC77, a genome-scale metabolic model of Kingella denitrificans isolate GC77, version 2.01: 11 reactions and 11 genes.
Reactions are grouped by the subsystem they have in other AGORA2 strains.

- D-Erythrose 4-phosphate + H2O + Phosphoenolpyruvate -> 2-Dehydro-3-deoxy-D-arabino-heptonate 7-phosphate + phosphate in the cytoplasm. 3-deoxy-D-arabino-heptulosonate 7-phosphate synthetase (EC 4.1.2.15), encoded by CJZ77_RS10225 and unknown gene and CJZ77_RS07370.
- 2-Dehydro-3-deoxy-D-arabino-heptonate 7-phosphate -> 3-Dehydroquinate + phosphate in the cytoplasm. 3-dehydroquinate synthase (EC 4.2.3.4), encoded by CJZ77_RS04050.
- 3-Dehydroquinate -> 3-Dehydroshikimate + H2O in the cytoplasm. 3-dehydroquinate dehydratase, irreversible (EC 4.2.1.10), encoded by CJZ77_RS04930.
- 3-Dehydroshikimate + H+ + NADPH <-> NADP+ + Shikimate in the cytoplasm. shikimate dehydrogenase (EC 1.1.1.25), encoded by CJZ77_RS01270.
- ATP + Shikimate -> ADP + H+ + Shikimate 5-phosphate in the cytoplasm. shikimate kinase (EC 2.7.1.71), encoded by CJZ77_RS04045.
- Phosphoenolpyruvate + Shikimate 5-phosphate <-> 5-O-(1-Carboxyvinyl)-3-phosphoshikimate + phosphate in the cytoplasm. 3-phosphoshikimate 1-carboxyvinyltransferase (EC 2.5.1.19), encoded by CJZ77_RS03490.
- 5-O-(1-Carboxyvinyl)-3-phosphoshikimate -> chorismate + phosphate in the cytoplasm. chorismate synthase (EC 4.2.3.5), encoded by CJZ77_RS03925.
- chorismate -> Prephenate in the cytoplasm. chorismate mutase (EC 5.4.99.5), no gene assigned.
- L-Arogenate + Oxaloacetate <-> L-aspartate + Prephenate in the cytoplasm. L-arogenate:2-oxoglutarate aminotransferase (EC 2.6.1.57), encoded by CJZ77_RS04970.
- H+ + Prephenate -> CO2 + H2O + keto-phenylpyruvate in the cytoplasm. prephenate dehydratase (EC 4.2.1.51), encoded by CJZ77_RS08110.
- 2-Oxoglutarate + L-phenylalanine <-> L-glutamate + keto-phenylpyruvate in the cytoplasm. Phenylalanine Transaminase (EC 2.6.1.1, 2.6.1.42, 2.6.1.5, 2.6.1.57, 2.6.1.58, 2.6.1.9), encoded by CJZ77_RS04970 or (unknown gene and CJZ77_RS08830).

Genes: CJZ77_RS03925, CJZ77_RS10225, CJZ77_RS07370, CJZ77_RS04050, CJZ77_RS04930, CJZ77_RS04970, CJZ77_RS08830, CJZ77_RS08110, CJZ77_RS03490, CJZ77_RS01270, CJZ77_RS04045

Subsystem: Phenylalanine metabolism